AGORA2 Staphylococcus haemolyticus JCSC1435: Fatty acid synthesis
Organism: Staphylococcus haemolyticus JCSC1435
115 reactions and 9 genes.

1. 3-oxoacyl-[acyl-carrier-protein] synthase (n-C12:1) (3OAS121), EC 2.3.1.41
   cis-dec-3-enoyl-[acyl-carrier protein] (n-C10:1) + H+ + Malonyl-[acyl-carrier protein] => 3-oxo-cis-dodec-5-enoyl-[acyl-carrier protein] + acyl carrier protein + CO2  (cytosol)

2. 3-oxoacyl-[acyl-carrier-protein] synthase (n-C16:1) (3OAS161), EC 2.3.1.41
   H+ + Malonyl-[acyl-carrier protein] + cis-tetradec-7-enoyl-[acyl-carrier protein] (n-C14:1) => 3-oxo-cis-palm-9-eoyl-[acyl-carrier protein] + acyl carrier protein + CO2  (cytosol)

3. 3-oxoacyl-[acyl-carrier-protein] synthase (n-C18:1) (3OAS181), EC 2.3.1.41
   H+ + cis-hexadec-9-enoyl-[acyl-carrier protein] (n-C16:1) + Malonyl-[acyl-carrier protein] => 3-oxo-cis-vacc-11-enoyl-[acyl-carrier protein] + acyl carrier protein + CO2  (cytosol)

4. 2-methylpropionyl-ACPmalonyl-[acyl-carrier-protein] C-acyltransferase (decarboxylating) (3OAS2M3), EC 2.3.1.41
   2-methylpropionyl-ACP,isobutyryl-ACP + H+ + Malonyl-[acyl-carrier protein] => 4-methyl-3-oxo-pentanoyl-ACP + acyl carrier protein + CO2  (cytosol)
   Genes: g.652.peg.1220 and g.652.peg.1058

5. 4-methyl-3-oxo-pentanoyl-ACPNADP+ oxidoreductase (3OAR4M5), EC 1.1.1.100
   4-methyl-3-oxo-pentanoyl-ACP + H+ + NADPH <=> 4-methyl-3-hydroxy-pentanoyl-ACP + NADP+  (cytosol)
   Genes: g.652.peg.2226 or g.652.peg.2572 or g.652.peg.1095 or g.652.peg.680

6. 3-methylbutanoyl-ACPmalonyl-[acyl-carrier-protein] C-acyltransferase (decarboxylating) (3OAS3M4), EC 2.3.1.41
   3-methylbutanoyl-ACP,isovaleryl-ACP + H+ + Malonyl-[acyl-carrier protein] => 5-methyl-3-oxo-hexanoyl-ACP + acyl carrier protein + CO2  (cytosol)
   Genes: g.652.peg.1220 and g.652.peg.1058

7. 5-methyl-3-oxo-hexanoyl-ACPNADP+ oxidoreductase (3OAR5M6), EC 1.1.1.100
   5-methyl-3-oxo-hexanoyl-ACP + H+ + NADPH <=> 5-methyl-3-hydroxy-hexanoyl-ACP + NADP+  (cytosol)
   Genes: g.652.peg.680 or g.652.peg.1095 or g.652.peg.2226 or g.652.peg.2572

8. 5-methyl-3-hydroxy-hexanoyl-ACP hydro-lyase (3HAD5M6), EC 4.2.1.59
   5-methyl-3-hydroxy-hexanoyl-ACP => 5-methyl-trans-hex-2-enoyl-ACP + H2O  (cytosol)

9. 5-methyl-trans-hex-2-enoyl-ACPNAD+ oxidoreductase (A-specific) (EAR5M6x), EC 1.3.1.9
   5-methyl-trans-hex-2-enoyl-ACP + H+ + NADH => 5-methyl-hexanoyl-ACP + NAD+  (cytosol)
   Genes: g.652.peg.1532

10. 5-methyl-hexanoyl-ACPmalonyl-[acyl-carrier-protein] C-acyltransferase (decarboxylating) (3OAS5M6), EC 2.3.1.41
   5-methyl-hexanoyl-ACP + H+ + Malonyl-[acyl-carrier protein] => 7-methyl-3-oxo-octanoyl-ACP + acyl carrier protein + CO2  (cytosol)
   Genes: g.652.peg.1220 and g.652.peg.1058

11. 7-methyl-3-oxo-octanoyl-ACPNADP+ oxidoreductase (3OAR7M8), EC 1.1.1.100
   7-methyl-3-oxo-octanoyl-ACP + H+ + NADPH <=> 7-methyl-3-hydroxy-octanoyl-ACP + NADP+  (cytosol)
   Genes: g.652.peg.680 or g.652.peg.1095 or g.652.peg.2226 or g.652.peg.2572

12. 7-methyl-3-hydroxy-octanoyl-ACP hydro-lyase (3HAD7M8), EC 4.2.1.59
   7-methyl-3-hydroxy-octanoyl-ACP => 7-methyl-trans-oct-2-enoyl-ACP + H2O  (cytosol)

13. 7-methyl-trans-oct-2-enoyl-ACPNAD+ oxidoreductase (A-specific) (EAR7M8x), EC 1.3.1.9
   7-methyl-trans-oct-2-enoyl-ACP + H+ + NADH => 7-methyl-octanoyl-ACP + NAD+  (cytosol)
   Genes: g.652.peg.1532

14. 7-methyl-octanoyl-ACPmalonyl-[acyl-carrier-protein] C-acyltransferase (decarboxylating) (3OAS7M8), EC 2.3.1.41
   7-methyl-octanoyl-ACP + H+ + Malonyl-[acyl-carrier protein] => 9-methyl-3-oxo-decanoyl-ACP + acyl carrier protein + CO2  (cytosol)
   Genes: g.652.peg.1058 and g.652.peg.1220

15. 9-methyl-3-oxo-decanoyl-ACPNADP+ oxidoreductase (3OAR9M10), EC 1.1.1.100
   9-methyl-3-oxo-decanoyl-ACP + H+ + NADPH <=> 9-methyl-3-hydroxy-decanoyl-ACP + NADP+  (cytosol)
   Genes: g.652.peg.680 or g.652.peg.1095 or g.652.peg.2226 or g.652.peg.2572

16. 9-methyl-3-hydroxy-decanoyl-ACP hydro-lyase (3HAD9M10), EC 4.2.1.59
   9-methyl-3-hydroxy-decanoyl-ACP => 9-methyl-trans-dec-2-enoyl-ACP + H2O  (cytosol)

17. 9-methyl-trans-dec-2-enoyl-ACPNAD+ oxidoreductase (A-specific) (EAR9M10x), EC 1.3.1.9
   9-methyl-trans-dec-2-enoyl-ACP + H+ + NADH => 9-methyl-decanoyl-ACP + NAD+  (cytosol)
   Genes: g.652.peg.1532

18. 9-methyl-decanoyl-ACPmalonyl-[acyl-carrier-protein] C-acyltransferase (decarboxylating) (3OAS9M10), EC 2.3.1.41
   9-methyl-decanoyl-ACP + H+ + Malonyl-[acyl-carrier protein] => 11-methyl-3-oxo-dodecanoyl-ACP + acyl carrier protein + CO2  (cytosol)
   Genes: g.652.peg.1220 and g.652.peg.1058

19. 11-methyl-3-oxo-dodecanoyl-ACPNADP+ oxidoreductase (3OAR11M12), EC 1.1.1.100
   11-methyl-3-oxo-dodecanoyl-ACP + H+ + NADPH <=> 11-methyl-3-hydroxy-dodecanoyl-ACP + NADP+  (cytosol)
   Genes: g.652.peg.680 or g.652.peg.1095 or g.652.peg.2226 or g.652.peg.2572

20. 11-methyl-3-hydroxy-dodecanoyl-ACP hydro-lyase (3HAD11M12), EC 4.2.1.59
   11-methyl-3-hydroxy-dodecanoyl-ACP => 11-methyl-trans-dodec-2-enoyl-ACP + H2O  (cytosol)

21. 11-methyl-trans-dodec-2-enoyl-ACPNAD+ oxidoreductase (A-specific) (EAR11M12x), EC 1.3.1.9
   11-methyl-trans-dodec-2-enoyl-ACP + H+ + NADH => 11-methyl-dodecanoyl-ACP + NAD+  (cytosol)
   Genes: g.652.peg.1532

22. 11-methyl-dodecanoyl-ACPmalonyl-[acyl-carrier-protein] C-acyltransferase (decarboxylating) (3OAS11M12), EC 2.3.1.41
   11-methyl-dodecanoyl-ACP + H+ + Malonyl-[acyl-carrier protein] => 13-methyl-3-oxo-tetra-decanoyl-ACP + acyl carrier protein + CO2  (cytosol)
   Genes: g.652.peg.1220 and g.652.peg.1058

23. 13-methyl-3-oxo-tetra-decanoyl-ACPNADP+ oxidoreductase (3OAR13M14), EC 1.1.1.100
   13-methyl-3-oxo-tetra-decanoyl-ACP + H+ + NADPH <=> 13-methyl-3-hydroxy-tetra-decanoyl-ACP + NADP+  (cytosol)
   Genes: g.652.peg.680 or g.652.peg.1095 or g.652.peg.2226 or g.652.peg.2572

24. 13-methyl-3-hydroxy-tetra-decanoyl-ACP hydro-lyase (3HAD13M14), EC 4.2.1.59
   13-methyl-3-hydroxy-tetra-decanoyl-ACP => 13-methyl-trans-tetra-dec-2-enoyl-ACP + H2O  (cytosol)

25. 13-methyl-trans-tetra-dec-2-enoyl-ACPNAD+ oxidoreductase (A-specific) (EAR13M14x), EC 1.3.1.9
   13-methyl-trans-tetra-dec-2-enoyl-ACP + H+ + NADH => 13-methyl-tetra-decanoyl-ACP + NAD+  (cytosol)
   Genes: g.652.peg.1532

26. 13-methyl-tetra-decanoyl-ACPmalonyl-[acyl-carrier-protein] C-acyltransferase (decarboxylating) (3OAS13M14), EC 2.3.1.41
   13-methyl-tetra-decanoyl-ACP + H+ + Malonyl-[acyl-carrier protein] => 15-methyl-3-oxo-hexa-decanoyl-ACP + acyl carrier protein + CO2  (cytosol)
   Genes: g.652.peg.1058 and g.652.peg.1220

27. 15-methyl-3-oxo-hexa-decanoyl-ACPNADP+ oxidoreductase (3OAR15M16), EC 1.1.1.100
   15-methyl-3-oxo-hexa-decanoyl-ACP + H+ + NADPH <=> 15-methyl-3-hydroxy-hexa-decanoyl-ACP + NADP+  (cytosol)
   Genes: g.652.peg.680 or g.652.peg.1095 or g.652.peg.2572 or g.652.peg.2226

28. 15-methyl-3-hydroxy-hexa-decanoyl-ACP hydro-lyase (3HAD15M16), EC 4.2.1.59
   15-methyl-3-hydroxy-hexa-decanoyl-ACP => 15-methyl-trans-hexa-dec-2-enoyl-ACP + H2O  (cytosol)

29. 15-methyl-trans-hexa-dec-2-enoyl-ACPNAD+ oxidoreductase (A-specific) (EAR15M16x), EC 1.3.1.9
   15-methyl-trans-hexa-dec-2-enoyl-ACP + H+ + NADH => 15-methyl-hexa-decanoyl-ACP + NAD+  (cytosol)
   Genes: g.652.peg.1532

30. 4-methyl-3-oxo-hexanoyl-ACPmalonyl-[acyl-carrier-protein] C-acyltransferase (decarboxylating) (3OAS4M3O6), EC 2.3.1.41
   2-methylbutanoyl-ACP,2-methylbutyryl-ACP + H+ + Malonyl-[acyl-carrier protein] => 4-methyl-3-oxo-hexanoyl-ACP + acyl carrier protein + CO2  (cytosol)
   Genes: g.652.peg.1220 and g.652.peg.1058

31. 4-methyl-3-oxo-hexanoyl-ACPNADP+ oxidoreductase (3OAR4M6), EC 1.1.1.100
   4-methyl-3-oxo-hexanoyl-ACP + H+ + NADPH <=> 4-methyl-3-hydroxy-hexanoyl-ACP + NADP+  (cytosol)
   Genes: g.652.peg.680 or g.652.peg.1095 or g.652.peg.2226 or g.652.peg.2572

32. 4-methyl-3-hydroxy-hexanoyl-ACP hydro-lyase (3HAD4M6), EC 4.2.1.59
   4-methyl-3-hydroxy-hexanoyl-ACP => 4-methyl-trans-hex-2-enoyl-ACP + H2O  (cytosol)

33. 4-methyl-trans-hex-2-enoyl-ACPNAD+ oxidoreductase (A-specific) (EAR4M6x), EC 1.3.1.9
   4-methyl-trans-hex-2-enoyl-ACP + H+ + NADH => 4-methyl-hexanoyl-ACP + NAD+  (cytosol)
   Genes: g.652.peg.1532

34. 4-methyl-hexanoyl-ACPmalonyl-[acyl-carrier-protein] C-acyltransferase (decarboxylating) (3OAS4M6), EC 2.3.1.41
   4-methyl-hexanoyl-ACP + H+ + Malonyl-[acyl-carrier protein] => 6-methyl-3-oxo-octanoyl-ACP + acyl carrier protein + CO2  (cytosol)
   Genes: g.652.peg.1058 and g.652.peg.1220

35. 6-methyl-3-oxo-octanoyl-ACPNADP+ oxidoreductase (3OAR6M8), EC 1.1.1.100
   6-methyl-3-oxo-octanoyl-ACP + H+ + NADPH <=> 6-methyl-3-hydroxy-octanoyl-ACP + NADP+  (cytosol)
   Genes: g.652.peg.680 or g.652.peg.2572 or g.652.peg.2226 or g.652.peg.1095

36. 6-methyl-3-hydroxy-octanoyl-ACP hydro-lyase (3HAD6M8), EC 4.2.1.59
   6-methyl-3-hydroxy-octanoyl-ACP => 6-methyl-trans-oct-2-enoyl-ACP + H2O  (cytosol)

37. 6-methyl-trans-oct-2-enoyl-ACPNAD+ oxidoreductase (A-specific) (EAR6M8x), EC 1.3.1.9
   6-methyl-trans-oct-2-enoyl-ACP + H+ + NADH => 6-methyl-octanoyl-ACP + NAD+  (cytosol)
   Genes: g.652.peg.1532

38. 6-methyl-octanoyl-ACPmalonyl-[acyl-carrier-protein] C-acyltransferase (decarboxylating) (3OAS6M8), EC 2.3.1.41
   6-methyl-octanoyl-ACP + H+ + Malonyl-[acyl-carrier protein] => 8-methyl-3-oxo-decanoyl-ACP + acyl carrier protein + CO2  (cytosol)
   Genes: g.652.peg.1058 and g.652.peg.1220

39. 8-methyl-3-oxo-decanoyl-ACPNADP+ oxidoreductase (3OAR8M10), EC 1.1.1.100
   8-methyl-3-oxo-decanoyl-ACP + H+ + NADPH <=> 8-methyl-3-hydroxy-decanoyl-ACP + NADP+  (cytosol)
   Genes: g.652.peg.680 or g.652.peg.1095 or g.652.peg.2572 or g.652.peg.2226

40. 8-methyl-3-hydroxy-decanoyl-ACP hydro-lyase (3HAD8M10), EC 4.2.1.59
   8-methyl-3-hydroxy-decanoyl-ACP => 8-methyl-trans-dec-2-enoyl-ACP + H2O  (cytosol)

41. 8-methyl-trans-dec-2-enoyl-ACPNAD+ oxidoreductase (A-specific) (EAR8M10x), EC 1.3.1.9
   8-methyl-trans-dec-2-enoyl-ACP + H+ + NADH => 8-methyl-decanoyl-ACP + NAD+  (cytosol)
   Genes: g.652.peg.1532

42. 8-methyl-decanoyl-ACPmalonyl-[acyl-carrier-protein] C-acyltransferase (decarboxylating) (3OAS8M10), EC 2.3.1.41
   8-methyl-decanoyl-ACP + H+ + Malonyl-[acyl-carrier protein] => 10-methyl-3-oxo-dodecanoyl-ACP + acyl carrier protein + CO2  (cytosol)
   Genes: g.652.peg.1058 and g.652.peg.1220

43. 10-methyl-3-oxo-dodecanoyl-ACPNADP+ oxidoreductase (3OAR10M12), EC 1.1.1.100
   10-methyl-3-oxo-dodecanoyl-ACP + H+ + NADPH <=> 10-methyl-3-hydroxy-dodecanoyl-ACP + NADP+  (cytosol)
   Genes: g.652.peg.2572 or g.652.peg.2226 or g.652.peg.1095 or g.652.peg.680

44. 10-methyl-3-hydroxy-dodecanoyl-ACP hydro-lyase (3HAD10M12), EC 4.2.1.59
   10-methyl-3-hydroxy-dodecanoyl-ACP => 10-methyl-trans-dodec-2-enoyl-ACP + H2O  (cytosol)

45. 10-methyl-trans-dodec-2-enoyl-ACPNAD+ oxidoreductase (A-specific) (EAR10M12x), EC 1.3.1.9
   10-methyl-trans-dodec-2-enoyl-ACP + H+ + NADH => 10-methyl-dodecanoyl-ACP + NAD+  (cytosol)
   Genes: g.652.peg.1532

46. 10-methyl-dodecanoyl-ACPmalonyl-[acyl-carrier-protein] C-acyltransferase (decarboxylating) (3OAS10M12), EC 2.3.1.41
   10-methyl-dodecanoyl-ACP + H+ + Malonyl-[acyl-carrier protein] => 12-methyl-3-oxo-tetra-decanoyl-ACP + acyl carrier protein + CO2  (cytosol)
   Genes: g.652.peg.1058 and g.652.peg.1220

47. 12-methyl-3-oxo-tetra-decanoyl-ACPNADP+ oxidoreductase (3OAR12M14), EC 1.1.1.100
   12-methyl-3-oxo-tetra-decanoyl-ACP + H+ + NADPH <=> 12-methyl-3-hydroxy-tetra-decanoyl-ACP + NADP+  (cytosol)
   Genes: g.652.peg.1095 or g.652.peg.2572 or g.652.peg.2226 or g.652.peg.680

48. 12-methyl-3-hydroxy-tetra-decanoyl-ACP hydro-lyase (3HAD12M14), EC 4.2.1.59
   12-methyl-3-hydroxy-tetra-decanoyl-ACP => 12-methyl-trans-tetra-dec-2-enoyl-ACP + H2O  (cytosol)

49. 12-methyl-trans-tetra-dec-2-enoyl-ACPNAD+ oxidoreductase (A-specific) (EAR12M14x), EC 1.3.1.9
   12-methyl-trans-tetra-dec-2-enoyl-ACP + H+ + NADH => 12-methyl-tetra-decanoyl-ACP + NAD+  (cytosol)
   Genes: g.652.peg.1532

50. 12-methyl-tetra-decanoyl-ACPmalonyl-[acyl-carrier-protein] C-acyltransferase (decarboxylating) (3OAS12M14), EC 2.3.1.41
   12-methyl-tetra-decanoyl-ACP + H+ + Malonyl-[acyl-carrier protein] => 14-methyl-3-oxo-hexa-decanoyl-ACP + acyl carrier protein + CO2  (cytosol)
   Genes: g.652.peg.1058 and g.652.peg.1220

51. 14-methyl-3-oxo-hexa-decanoyl-ACPNADP+ oxidoreductase (3OAR14M16), EC 1.1.1.100
   14-methyl-3-oxo-hexa-decanoyl-ACP + H+ + NADPH <=> 14-methyl-3-hydroxy-hexa-decanoyl-ACP + NADP+  (cytosol)
   Genes: g.652.peg.680 or g.652.peg.1095 or g.652.peg.2226 or g.652.peg.2572

52. 14-methyl-3-hydroxy-hexa-decanoyl-ACP hydro-lyase (3HAD14M16), EC 4.2.1.59
   14-methyl-3-hydroxy-hexa-decanoyl-ACP => 14-methyl-trans-hexa-dec-2-enoyl-ACP + H2O  (cytosol)

53. 14-methyl-trans-hexa-dec-2-enoyl-ACPNAD+ oxidoreductase (A-specific) (EAR14M16x), EC 1.3.1.9
   14-methyl-trans-hexa-dec-2-enoyl-ACP + H+ + NADH => 14-methyl-hexa-decanoyl-ACP + NAD+  (cytosol)
   Genes: g.652.peg.1532

54. enoyl-[acyl-carrier-protein] reductase (NADH) (n-C10:0) (EAR100x), EC 1.3.1.9
   H+ + NADH + trans-Dec-2-enoyl-[acyl-carrier protein] => Decanoyl-ACP (n-C10:0ACP) + NAD+  (cytosol)
   Genes: g.652.peg.1532

55. 3-oxoacyl-[acyl-carrier-protein] synthase (n-C12:0) (3OAS120), EC 2.3.1.41
   Decanoyl-ACP (n-C10:0ACP) + H+ + Malonyl-[acyl-carrier protein] => 3-Oxododecanoyl-[acyl-carrier protein] + acyl carrier protein + CO2  (cytosol)
   Genes: g.652.peg.1220 and g.652.peg.1058

56. 3-oxoacyl-[acyl-carrier-protein] reductase (n-C12:0) (3OAR120), EC 1.1.1.100
   3-Oxododecanoyl-[acyl-carrier protein] + H+ + NADPH <=> (R)-3-Hydroxydodecanoyl-[acyl-carrier protein] + NADP+  (cytosol)
   Genes: g.652.peg.1095 or g.652.peg.2226 or g.652.peg.2572 or g.652.peg.680

57. 10-methyl-trans-undec-2-enoyl-ACPNAD+ oxidoreductase (A-specific) (EAR10M11x), EC 1.3.1.9
   10-methyl-trans-undec-2-enoyl-ACP + H+ + NADH => 10-methyl-undecanoyl-ACP + NAD+  (cytosol)
   Genes: g.652.peg.1532

58. 10-methyl-undecanoyl-ACPmalonyl-[acyl-carrier-protein] C-acyltransferase (decarboxylating) (3OAS10M11), EC 2.3.1.41
   10-methyl-undecanoyl-ACP + H+ + Malonyl-[acyl-carrier protein] => 12-methyl-3-oxo-tridecanoyl-ACP + acyl carrier protein + CO2  (cytosol)
   Genes: g.652.peg.1220 and g.652.peg.1058

59. 12-methyl-3-oxo-tridecanoyl-ACPNADP+ oxidoreductase (3OAR12M13), EC 1.1.1.100
   12-methyl-3-oxo-tridecanoyl-ACP + H+ + NADPH <=> 12-methyl-3-hydroxy-tridecanoyl-ACP + NADP+  (cytosol)
   Genes: g.652.peg.680 or g.652.peg.1095 or g.652.peg.2572 or g.652.peg.2226

60. enoyl-[acyl-carrier-protein] reductase (NADH) (n-C12:0) (EAR120x), EC 1.3.1.9
   H+ + NADH + trans-Dodec-2-enoyl-[acyl-carrier protein] => Dodecanoyl-ACP (n-C12:0ACP) + NAD+  (cytosol)
   Genes: g.652.peg.1532

61. 3-oxoacyl-[acyl-carrier-protein] synthase (n-C14:0) (3OAS140), EC 2.3.1.41
   Dodecanoyl-ACP (n-C12:0ACP) + H+ + Malonyl-[acyl-carrier protein] => 3-Oxotetradecanoyl-[acyl-carrier protein] + acyl carrier protein + CO2  (cytosol)
   Genes: g.652.peg.1220 and g.652.peg.1058

62. 3-oxoacyl-[acyl-carrier-protein] reductase (n-C14:0) (3OAR140), EC 1.1.1.100
   3-Oxotetradecanoyl-[acyl-carrier protein] + H+ + NADPH <=> (R)-3-Hydroxytetradecanoyl-[acyl-carrier protein] + NADP+  (cytosol)
   Genes: g.652.peg.680 or g.652.peg.1095 or g.652.peg.2572 or g.652.peg.2226

63. enoyl-[acyl-carrier-protein] reductase (NADH) (n-C12:1) (EAR121x), EC 1.3.1.9
   H+ + NADH + trans-3-cis-5-dodecenoyl-[acyl-carrier protein] => cis-dodec-5-enoyl-[acyl-carrier protein] (n-C12:1) + NAD+  (cytosol)

64. 3-oxoacyl-[acyl-carrier-protein] synthase (n-C14:1) (3OAS141), EC 2.3.1.41
   cis-dodec-5-enoyl-[acyl-carrier protein] (n-C12:1) + H+ + Malonyl-[acyl-carrier protein] => 3-oxo-cis-myristol-7-eoyl-[acyl-carrier protein] + acyl carrier protein + CO2  (cytosol)

65. 12-methyl-trans-tridec-2-enoyl-ACPNAD+ oxidoreductase (A-specific) (EAR12M13x), EC 1.3.1.9
   12-methyl-trans-tridec-2-enoyl-ACP + H+ + NADH => 12-methyl-tridecanoyl-ACP + NAD+  (cytosol)
   Genes: g.652.peg.1532

66. 12-methyl-tridecanoyl-ACPmalonyl-[acyl-carrier-protein] C-acyltransferase (decarboxylating) (3OAS12M13), EC 2.3.1.41
   12-methyl-tridecanoyl-ACP + H+ + Malonyl-[acyl-carrier protein] => 14-methyl-3-oxo-pentadecanoyl-ACP + acyl carrier protein + CO2  (cytosol)
   Genes: g.652.peg.1220 and g.652.peg.1058

67. 14-methyl-3-oxo-pentadecanoyl-ACPNADP+ oxidoreductase (3OAR14M15), EC 1.1.1.100
   14-methyl-3-oxo-pentadecanoyl-ACP + H+ + NADPH <=> 14-methyl-3-hydroxy-pentadecanoyl-ACP + NADP+  (cytosol)
   Genes: g.652.peg.680 or g.652.peg.1095 or g.652.peg.2572 or g.652.peg.2226

68. enoyl-[acyl-carrier-protein] reductase (NADH) (n-C14:0) (EAR140x), EC 1.3.1.9
   H+ + NADH + trans-Tetradec-2-enoyl-[acyl-carrier protein] => Myristoyl-ACP (n-C14:0ACP) + NAD+  (cytosol)
   Genes: g.652.peg.1532

69. 3-oxoacyl-[acyl-carrier-protein] synthase (n-C16:0) (3OAS160), EC 2.3.1.41
   H+ + Malonyl-[acyl-carrier protein] + Myristoyl-ACP (n-C14:0ACP) => 3-Oxohexadecanoyl-[acyl-carrier protein] + acyl carrier protein + CO2  (cytosol)
   Genes: g.652.peg.1220 and g.652.peg.1058

70. 3-oxoacyl-[acyl-carrier-protein] reductase (n-C16:0) (3OAR160), EC 1.1.1.100
   3-Oxohexadecanoyl-[acyl-carrier protein] + H+ + NADPH <=> R-3-hydroxypalmitoyl-[acyl-carrier protein] + NADP+  (cytosol)
   Genes: g.652.peg.2226 or g.652.peg.2572 or g.652.peg.1095 or g.652.peg.680

71. 14-methyl-trans-pentadec-2-enoyl-ACPNAD+ oxidoreductase (A-specific) (EAR14M15x), EC 1.3.1.9
   14-methyl-trans-pentadec-2-enoyl-ACP + H+ + NADH => 14-methyl-pentadecanoyl-ACP + NAD+  (cytosol)
   Genes: g.652.peg.1532

72. enoyl-[acyl-carrier-protein] reductase (NADH) (n-C16:0) (EAR160x), EC 1.3.1.9
   H+ + NADH + trans-Hexadec-2-enoyl-[acyl-carrier protein] => NAD+ + Palmitoyl-ACP (n-C16:0ACP)  (cytosol)
   Genes: g.652.peg.1532

73. 3-oxoacyl-[acyl-carrier-protein] synthase (n-C18:0) (3OAS180), EC 2.3.1.41
   H+ + Malonyl-[acyl-carrier protein] + Palmitoyl-ACP (n-C16:0ACP) => 3-Oxooctadecanoyl-[acyl-carrier protein] + acyl carrier protein + CO2  (cytosol)
   Genes: g.652.peg.1058 and g.652.peg.1220

74. 3-oxoacyl-[acyl-carrier-protein] reductase (n-C18:0) (3OAR180), EC 1.1.1.100
   3-Oxooctadecanoyl-[acyl-carrier protein] + H+ + NADPH <=> (R)-3-Hydroxyoctadecanoyl-[acyl-carrier protein] + NADP+  (cytosol)
   Genes: g.652.peg.2572 or g.652.peg.2226 or g.652.peg.1095 or g.652.peg.680

75. enoyl-[acyl-carrier-protein] reductase (NADH) (n-C18:0) (EAR180x), EC 1.3.1.9
   H+ + NADH + trans-octadec-2-enoyl-[acyl-carrier protein] => NAD+ + Octadecanoyl-ACP (n-C18:0ACP)  (cytosol)
   Genes: g.652.peg.1532

76. enoyl-[acyl-carrier-protein] reductase (NADH) (n-C4:0) (EAR40x), EC 1.3.1.9
   But-2-enoyl-[acyl-carrier protein] + H+ + NADH => Butyryl-ACP (n-C4:0ACP) + NAD+  (cytosol)
   Genes: g.652.peg.1532

77. 3-oxoacyl-[acyl-carrier-protein] synthase (n-C6:0) (3OAS60), EC 2.3.1.41
   Butyryl-ACP (n-C4:0ACP) + H+ + Malonyl-[acyl-carrier protein] => 3-Oxohexanoyl-[acyl-carrier protein] + acyl carrier protein + CO2  (cytosol)
   Genes: g.652.peg.1058 and g.652.peg.1220

78. 3-oxoacyl-[acyl-carrier-protein] reductase (n-C6:0) (3OAR60), EC 1.1.1.100
   3-Oxohexanoyl-[acyl-carrier protein] + H+ + NADPH <=> (R)-3-Hydroxyhexanoyl-[acyl-carrier protein] + NADP+  (cytosol)
   Genes: g.652.peg.680 or g.652.peg.1095 or g.652.peg.2572 or g.652.peg.2226

79. 4-methyl-trans-pent-2-enoyl-ACPNAD+ oxidoreductase (A-specific) (EAR4M5x), EC 1.3.1.9
   4-methyl-trans-pent-2-enoyl-ACP + H+ + NADH => 4-methyl-pentanoyl-ACP + NAD+  (cytosol)
   Genes: g.652.peg.1532

80. 4-methyl-pentanoyl-ACPmalonyl-[acyl-carrier-protein] C-acyltransferase (decarboxylating) (3OAS4M5), EC 2.3.1.41
   4-methyl-pentanoyl-ACP + H+ + Malonyl-[acyl-carrier protein] => 6-methyl-3-oxo-heptanoyl-ACP + acyl carrier protein + CO2  (cytosol)
   Genes: g.652.peg.1058 and g.652.peg.1220

81. 6-methyl-3-oxo-heptanoyl-ACPNADP+ oxidoreductase (3OAR6M7), EC 1.1.1.100
   6-methyl-3-oxo-heptanoyl-ACP + H+ + NADPH <=> 6-methyl-3-hydroxy-heptanoyl-ACP + NADP+  (cytosol)
   Genes: g.652.peg.680 or g.652.peg.2572 or g.652.peg.2226 or g.652.peg.1095

82. enoyl-[acyl-carrier-protein] reductase (NADH) (n-C6:0) (EAR60x), EC 1.3.1.9
   H+ + NADH + trans-Hex-2-enoyl-[acyl-carrier protein] => Hexanoyl-ACP (n-C6:0ACP) + NAD+  (cytosol)
   Genes: g.652.peg.1532

83. 3-oxoacyl-[acyl-carrier-protein] synthase (n-C8:0) (3OAS80), EC 2.3.1.41
   H+ + Hexanoyl-ACP (n-C6:0ACP) + Malonyl-[acyl-carrier protein] => 3-Oxooctanoyl-[acyl-carrier protein] + acyl carrier protein + CO2  (cytosol)
   Genes: g.652.peg.1220 and g.652.peg.1058

84. 3-oxoacyl-[acyl-carrier-protein] reductase (n-C8:0) (3OAR80), EC 1.1.1.100
   3-Oxooctanoyl-[acyl-carrier protein] + H+ + NADPH <=> (R)-3-Hydroxyoctanoyl-[acyl-carrier protein] + NADP+  (cytosol)
   Genes: g.652.peg.2226 or g.652.peg.2572 or g.652.peg.1095 or g.652.peg.680

85. 6-methyl-trans-hept-2-enoyl-ACPNAD+ oxidoreductase (A-specific) (EAR6M7x), EC 1.3.1.9
   6-methyl-trans-hept-2-enoyl-ACP + H+ + NADH => 6-methyl-heptanoyl-ACP + NAD+  (cytosol)
   Genes: g.652.peg.1532

86. 6-methyl-heptanoyl-ACPmalonyl-[acyl-carrier-protein] C-acyltransferase (decarboxylating) (3OAS6M7), EC 2.3.1.41
   6-methyl-heptanoyl-ACP + H+ + Malonyl-[acyl-carrier protein] => 8-methyl-3-oxo-nonanoyl-ACP + acyl carrier protein + CO2  (cytosol)
   Genes: g.652.peg.1058 and g.652.peg.1220

87. 8-methyl-3-oxo-nonanoyl-ACPNADP+ oxidoreductase (3OAR8M9), EC 1.1.1.100
   8-methyl-3-oxo-nonanoyl-ACP + H+ + NADPH <=> 8-methyl-3-hydroxy-nonanoyl-ACP + NADP+  (cytosol)
   Genes: g.652.peg.1095 or g.652.peg.2572 or g.652.peg.2226 or g.652.peg.680

88. enoyl-[acyl-carrier-protein] reductase (NADH) (n-C8:0) (EAR80x), EC 1.3.1.9
   H+ + NADH + trans-Oct-2-enoyl-[acyl-carrier protein] => NAD+ + Octanoyl-ACP (n-C8:0ACP)  (cytosol)
   Genes: g.652.peg.1532

89. 3-oxoacyl-[acyl-carrier-protein] synthase (n-C10:0) (3OAS100), EC 2.3.1.41
   H+ + Malonyl-[acyl-carrier protein] + Octanoyl-ACP (n-C8:0ACP) => 3-Oxodecanoyl-[acyl-carrier protein] + acyl carrier protein + CO2  (cytosol)
   Genes: g.652.peg.1058 and g.652.peg.1220

90. 3-oxoacyl-[acyl-carrier-protein] reductase (n-C10:0) (3OAR100), EC 1.1.1.100
   3-Oxodecanoyl-[acyl-carrier protein] + H+ + NADPH <=> (R)-3-Hydroxydecanoyl-[acyl-carrier protein] + NADP+  (cytosol)
   Genes: g.652.peg.680 or g.652.peg.2226 or g.652.peg.2572 or g.652.peg.1095

91. 8-methyl-trans-non-2-enoyl-ACPNAD+ oxidoreductase (A-specific) (EAR8M9x), EC 1.3.1.9
   8-methyl-trans-non-2-enoyl-ACP + H+ + NADH => 8-methyl-nonanoyl-ACP + NAD+  (cytosol)
   Genes: g.652.peg.1532

92. 8-methyl-nonanoyl-ACPmalonyl-[acyl-carrier-protein] C-acyltransferase (decarboxylating) (3OAS8M9), EC 2.3.1.41
   8-methyl-nonanoyl-ACP + H+ + Malonyl-[acyl-carrier protein] => 10-methyl-3-oxo-undecanoyl-ACP + acyl carrier protein + CO2  (cytosol)
   Genes: g.652.peg.1220 and g.652.peg.1058

93. 10-methyl-3-oxo-undecanoyl-ACPNADP+ oxidoreductase (3OAR10M11), EC 1.1.1.100
   10-methyl-3-oxo-undecanoyl-ACP + H+ + NADPH <=> 10-methyl-3-hydroxy-undecanoyl-ACP + NADP+  (cytosol)
   Genes: g.652.peg.680 or g.652.peg.2572 or g.652.peg.2226 or g.652.peg.1095

94. fatty-acid--CoA ligase (tetradecanoate) (FACOAL140)
   ATP + CoA + tetradecanoate (n-C14:0) <=> AMP + Diphosphate + Tetradecanoyl-CoA (n-C14:0CoA)  (cytosol)
   Genes: g.652.peg.1977

95. C160 Fatty Acid Activation (FACOAL160i), EC 6.2.1.3
   ATP + CoA + Hexadecanoate (n-C16:0) => AMP + Palmitoyl-CoA (n-C16:0CoA) + Diphosphate  (cytosol)
   Genes: g.652.peg.1977

96. Fatty-Acid- Coenzyme A Ligase (Hexadecenoate) (FACOAL161)
   ATP + CoA + Hexadecenoate (n-C16:1) <=> AMP + Hexadecenoyl-CoA (n-C16:1CoA) + Diphosphate  (cytosol)
   Genes: g.652.peg.1977

97. C180 Fatty Acid Activation (FACOAL180i), EC 6.2.1.3
   ATP + CoA + octadecanoate (n-C18:0) => AMP + Diphosphate + Stearoyl-CoA (n-C18:0CoA)  (cytosol)
   Genes: g.652.peg.1977

98. C181 Fatty Acid Activation (FACOAL181i), EC 6.2.1.3
   ATP + CoA + octadecenoate (n-C18:1) => AMP + Octadecenoyl-CoA (n-C18:1CoA) + Diphosphate  (cytosol)
   Genes: g.652.peg.1977

99. fatty-acid--CoA ligase (ANTEISO15) (FACOALAI15), EC 6.2.1.3
   ATP + CoA + Fatty acid (Anteiso-C15:0) <=> fa4coa,Anteiso-C15:0 CoA Anteisopentadecanoyl-CoA + AMP + Diphosphate  (cytosol)
   Genes: g.652.peg.1977

100. fatty-acid--CoA ligase (ANTEISO17) (FACOALAI17), EC 6.2.1.3
   ATP + CoA + Fatty acid (Anteiso-C17:0) <=> fa12coa,Anteiso-C17:0 CoA Anteisoheptadecanoyl-CoA + AMP + Diphosphate  (cytosol)
   Genes: g.652.peg.1977

101. fatty-acid--CoA ligase (ISO14) (FACOALI14), EC 6.2.1.3
   ATP + CoA + Fatty acid (Iso-C14:0) <=> AMP + fa1coa,Iso-C14:0 CoA Isotetradecanoyl-CoA + Diphosphate  (cytosol)
   Genes: g.652.peg.1977

102. fatty-acid--CoA ligase (ISO15) (FACOALI15), EC 6.2.1.3
   ATP + CoA + Fatty acid (Iso-C15:0) <=> AMP + fa3coa,Iso-C15:0 CoA Isopentadecanoyl-CoA + Diphosphate  (cytosol)
   Genes: g.652.peg.1977

103. fatty-acid--CoA ligase (ISO16) (FACOALI16), EC 6.2.1.3
   ATP + CoA + Fatty acid (iso-C16:0) <=> AMP + fa6coa,Iso-C16:0 CoA Isohexadecanoyl-CoA + Diphosphate  (cytosol)
   Genes: g.652.peg.1977

104. fatty-acid--CoA ligase (ISO17) (FACOALI17), EC 6.2.1.3
   ATP + CoA + Fatty acid (Iso-C17:0) <=> AMP + fa11coa, Iso-C17:0 CoA Isoheptadecanoyl-CoA + Diphosphate  (cytosol)
   Genes: g.652.peg.1977

105. 3-hydroxyacyl-CoA dehydrogenase (acetoacetyl-CoA) (HACD1), EC 1.1.1.35
   Acetoacetyl-CoA + H+ + NADH <=> (S)-3-hydroxybutanoyl-CoA(4-) + NAD+  (cytosol)
   Genes: (unknown gene and g.652.peg.2463) or g.652.peg.2463

106. 3-hydroxyacyl-CoA dehydrogenase (3-oxohexanoyl-CoA) (HACD2), EC 1.1.1.35
   3-Oxohexanoyl-CoA + H+ + NADH <=> (S)-3-Hydroxyhexanoyl-CoA + NAD+  (cytosol)
   Genes: (unknown gene and g.652.peg.2463) or g.652.peg.2463

107. 3-hydroxyacyl-CoA dehydrogenase (3-oxooctanoyl-CoA) (HACD3), EC 1.1.1.35
   3-Oxooctanoyl-CoA + H+ + NADH <=> (S)-3-Hydroxyoctanoyl-CoA + NAD+  (cytosol)
   Genes: (g.652.peg.2463 and unknown gene) or g.652.peg.2463

108. 3-hydroxyacyl-CoA dehydrogenase (3-oxodecanoyl-CoA) (HACD4), EC 1.1.1.35
   3-Oxodecanoyl-CoA + H+ + NADH <=> (S)-3-Hydroxydecanoyl-CoA + NAD+  (cytosol)
   Genes: (g.652.peg.2463 and unknown gene) or g.652.peg.2463

109. 3-hydroxyacyl-CoA dehydrogenase (3-oxododecanoyl-CoA) (HACD5), EC 1.1.1.35
   3-Oxododecanoyl-CoA + H+ + NADH <=> (S)-3-Hydroxydodecanoyl-CoA + NAD+  (cytosol)
   Genes: (g.652.peg.2463 and unknown gene) or g.652.peg.2463

110. 3-hydroxyacyl-CoA dehydrogenase (3-oxotetradecanoyl-CoA) (HACD6), EC 1.1.1.35
   3-Oxotetradecanoyl-CoA + H+ + NADH <=> (S)-3-Hydroxytetradecanoyl-CoA + NAD+  (cytosol)
   Genes: (g.652.peg.2463 and unknown gene) or g.652.peg.2463

111. 3-hydroxyacyl-CoA dehydrogenase (3-oxohexadecanoyl-CoA) (HACD7), EC 1.1.1.35
   3-oxopalmitoyl-CoA(4-) + H+ + NADH <=> (S)-3-Hydroxyhexadecanoyl-CoA + NAD+  (cytosol)
   Genes: (unknown gene and g.652.peg.2463) or g.652.peg.2463

112. 3-hydroxyacyl-CoA dehydrogenase (2-Methylacetoacetyl-CoA) (HACD9), EC 1.1.1.35
   (2S,3S)-3-hydroxy-2-methylbutanoyl-CoA(4-) + NAD+ <=> 2-methylacetoacetyl-CoA(4-) + H+ + NADH  (cytosol)
   Genes: (g.652.peg.2463 and unknown gene) or g.652.peg.2463

113. 3-hydroxyadipyl-CoA dehydrogenase (NADH) (HADPCOADH3), EC 1.1.1.35
   (3S)-3-Hydroxyadipyl-CoA + NAD+ => H+ + NADH + 3-Oxoadipyl-CoA  (cytosol)
   Genes: (unknown gene and g.652.peg.2463) or g.652.peg.2463

114. beta-ketoacyl-ACP synthase (KAS14), EC 2.3.1.41
   Acetyl-ACP + H+ + Malonyl-[acyl-carrier protein] => acyl carrier protein + Acetoacetyl-ACP + CO2  (cytosol)
   Genes: g.652.peg.1058 and g.652.peg.1220

115. 3-oxoacyl-[acyl-carrier-protein] reductase (n-C4:0) (3OAR40), EC 1.1.1.100
   Acetoacetyl-ACP + H+ + NADPH <=> (3R)-3-Hydroxyacyl-[acyl-carrier protein] + NADP+  (cytosol)
   Genes: g.652.peg.680 or g.652.peg.2226 or g.652.peg.2572 or g.652.peg.1095

Genes: g.652.peg.680, g.652.peg.2226, g.652.peg.2572, g.652.peg.1095, g.652.peg.1058, g.652.peg.1220, g.652.peg.1532, g.652.peg.1977, g.652.peg.2463